One subsystem of L_lactis_NZ9000 (DriesClose/Validation-PaRMMoSaHN), a genome-scale metabolic model of an organism or community that the file does not name: 4 reactions and 1 gene.

1. CDP-choline:1,2-diacyl-sn-glycerol cholinephosphotransferase, EC 2.7.8.2, 2.7.8.16
   CDPcholine + 1,2-Diacyl-sn-glycerol → H+ + CMP + Lecithin  (cytosol)
   Genes: KDHFCO_10255

2. CDP-choline:1-alkyl-2-acetylglycerol cholinephosphotransferase, EC 2.7.8.2, 2.7.8.16
   CDPcholine + 1-Alkyl-2-acetyl-sn-glycerol ⇌ H+ + CMP + 2-Acetyl-1-alkyl-sn-glycero-3-phosphocholine  (cytosol)
   Genes: KDHFCO_10255

3. CMP-N-trimethyl-2-aminoethylphosphonate:1,2-diacylglycerol cholinephosphotransferase, EC 2.7.8.2, 2.7.8.16
   CMP-2-trimethylaminoethylphosphonate + 1,2-Diacyl-sn-glycerol ⇌ H+ + CMP + Diacylglyceryl-2-trimethylaminoethylphosphonate  (cytosol)
   Genes: KDHFCO_10255

4. rxn07266, EC 2.7.8.2, 2.7.8.16
   CDPcholine + 1-Alkyl-2-acylglycerol ⇌ H+ + CMP + 1-Radyl-2-acyl-sn-glycero-3-phosphocholine  (cytosol)
   Genes: KDHFCO_10255

Subsystem: ricinoleate biosynthesis